Pathway: Penicillin and cephalosporin biosynthesis - Bacillus sp. WR11
KEGG pathway bawr00311
Organism: Bacillus sp. WR11 (Prokaryotes > Bacteria > Bacilli > Bacillus)
Projected from a reference pathway through KEGG orthologs, so not all of it need apply to this organism.
Only part of this genome's gene assignments is listed here.
Class: Metabolism > Biosynthesis of other secondary metabolites

Penicillins (Penams) and cephalosporins (cephems) are beta-lactam antibiotics containing 6-aminopenicillanate (6-APA) and 7-aminocephalosporanate (7-ACA) nuclei, respectively. 6-APA and 7-ACA are key intermediates for a variety of semisynthetic penicillin and cephalosporin derivatives. Penicillins are produced only by fungi, while cephalosporins (including cephamycins) are produced by fungi and bacteria. Both antibiotics are synthesized from L-2-aminoadipate, L-cysteine and L-valine through a common pathway. It starts with the condensation of these three amino acids by the non-ribosomal peptide synthetase to form the tripeptide delta-(L-2-aminoadipyl)-L-cysteinyl-D-valine (ACV). The linear ACV tripeptide is then converted to bicyclic isopenicillin N by isopenicillin N synthase, in which the beta-lactam ring is formed. Isopenicillin N is the branch point of penicillin and cephalosporin pathways.

Reactions
  Penicillin => Penicilloic acid. Penicillin + H2O <=> Penicilloic acid (R06363, EC 3.5.2.6). Catalysed by beta-lactamase class A: bla (D9C22_10100).
